L-ornithine biosynthesis II in an organism or community that the file does not name
Subsystem of filtered-Reactions.tbl (DriesClose/Validation-PaRMMoSaHN), a genome-scale metabolic model of an organism or community that the file does not name. It holds 3 reactions and 2 genes.

reaction | equation | compartment | EC | gene rule | PMID
ATP:L-glutamate 5-phosphotransferase | ATP + L-Glutamate ⇌ ADP + L-Glutamyl 5-phosphate | cytosol | 2.7.2.11 | KMAKEL_19090 | -
L-glutamate-5-semialdehyde:NADP+ 5-oxidoreductase (phosphorylating) | H+ + NADPH + L-Glutamyl 5-phosphate → Phosphate + NADP + L-Glutamate5-semialdehyde | cytosol | 1.2.1.41 | KMAKEL_19105 | -
(S)-4-Amino-5-oxopentanoate:NADP+ 5-oxidoreductase | NADPH + L-Glutamyl 1-phosphate → Phosphate + NADP + L-Glutamate1-semialdehyde | cytosol | 1.2.1.41 | KMAKEL_19105 | -

Genes: KMAKEL_19090, KMAKEL_19105